bin_004 (David-Lee86/min-com-choc): adenosine ribonucleotides de novo biosynthesis
Organism: an organism or community that the file does not name
3 reactions and 3 genes.

1. IMP:L-aspartate ligase (GDP-forming)
   L-aspartate + IMP + GTP → N6-(1,2-dicarboxyethyl)AMP + phosphate + GDP + 2 H+  (cytosol)
   Genes: bin_004_contig1_350009_351298_-

2. N6-(1,2-Dicarboxyethyl)AMP AMP-lyase
   N6-(1,2-dicarboxyethyl)AMP → AMP + fumarate  (cytosol)
   Genes: bin_004_contig1_351509_352807_+

3. ATP:AMP phosphotransferase
   ATP + AMP ⇌ 2 ADP  (cytosol)
   Genes: bin_004_contig6_154599_155036_-